Pyrimidine catabolism in Lactococcus garvieae IPLA 31405
Subsystem of AGORA2 Lactococcus garvieae IPLA 31405, a genome-scale metabolic model of Lactococcus garvieae IPLA 31405, version 2.01. It holds 11 reactions and 16 genes.
Reactions are grouped by the subsystem they have in other AGORA2 strains.

reaction | equation | compartment | EC | gene rule | PMID
ATP:2-deoxy-5-hydroxymethylcytidine-5-diphosphate phosphotransferase | 2-Deoxy-5-hydroxymethylcytidine-5-diphosphate + ATP <-> 2-Deoxy-5-hydroxymethylcytidine-5-triphosphate + ADP | cytoplasm | - | WP_004257430.1 | -
Cytosine Deaminase | cytosine + H2O + H+ -> Ammonium + uracil | cytoplasm | 3.5.4.1 | Y7C_RS08315 | -
Pyrimidine-Nucleoside Phosphorylase (Uracil) | phosphate + Uridine <-> alpha-D-Ribose 1-phosphate + uracil | cytoplasm | 2.4.2.2, 2.4.2.3 | WP_004256806.1 or Y7C_RS05580 | -
pyrimidine nucleoside phosphorylase cytosine | cytosine + alpha-D-Ribose 1-phosphate <-> Cytidine + phosphate | cytoplasm | 2.4.2.2 | Y7C_RS05580 or WP_004256806.1 | -
Cytidine Deaminase | Cytidine + H2O + H+ -> Ammonium + Uridine | cytoplasm | 3.5.4.5 | I6G86_RS06370 [WP_004256817.1] or Y7C_RS05595 or Y7C_RS08730 | -
dCMP deaminase irreversible | dCMP + H2O + H+ -> dUMP + Ammonium | cytoplasm | - | Y7C_RS06980 or I6G86_RS07405 [WP_004257543.1] or WP_004257098.1 | -
dCTP aminohydrolase (dUMP-forming) | dCTP + 2 H2O -> dUMP + Ammonium + Diphosphate | cytoplasm | - | Y7C_RS05595 or I6G86_RS06370 [WP_004256817.1] | -
Deoxycytidine Deaminase | Deoxycytidine + H2O + H+ -> Deoxyuridine + Ammonium | cytoplasm | 3.5.4.5 | Y7C_RS05595 or I6G86_RS06370 [WP_004256817.1] or Y7C_RS08730 | -
NAD dependent dihydoorotic acid dehydrogenase | (S)-dihydroorotate + NAD+ -> H+ + NADH + Orotate | cytoplasm | - | 1181234.4.1633_11.peg or 1181234.4.1634_10.peg | -
DUTP Diphosphatase | dUTP + H2O -> dUMP + H+ + Diphosphate | cytoplasm | 3.6.1.-, 3.6.1.23, 3.6.1.9 | Y7C_RS02655 or WP_003133646.1 or I6G86_RS06885 [WP_004257193.1] or Y7C_RS06470 | -
5-Methylcytosine aminohydrolase | 5-Methylcytosine + H2O + H+ -> Ammonium + Thymine | cytoplasm | 3.5.4.1 | Y7C_RS08315 | -

Genes: WP_004257430.1, Y7C_RS08315, I6G86_RS06370, Y7C_RS05595, Y7C_RS08730, Y7C_RS06980, I6G86_RS07405, WP_004257098.1, 1181234.4.1633_11.peg, 1181234.4.1634_10.peg, Y7C_RS02655, WP_003133646.1, I6G86_RS06885, Y7C_RS06470, Y7C_RS05580, WP_004256806.1